One subsystem of Saureus_iSB619 (cnapy-org/metabolic-pathway-maps), a genome-scale metabolic model of an organism or community that the file does not name: 40 reactions.
The model file names no subsystems; reactions are grouped by the subsystem or pathway that their identifiers have in BiGG, VMH, KEGG or MetaCyc, so a group may be only a fragment of its pathway.

reaction | equation | compartment | EC | gene rule | PMID
nicotinate-nucleotide adenylyltransferase | ATP + H+ + Nicotinate D-ribonucleotide -> Deamino-NAD+ + Diphosphate | cytosol | 2.7.7.1, 2.7.7.18 | - | -
deoxyguanylate kinase (dGMP:ATP) | ATP + dGMP <-> ADP + dGDP | cytosol | 2.7.4.12, 2.7.4.13, 2.7.4.8 | - | -
nucleoside-diphosphate kinase (ATP:dGDP) | ATP + dGDP <-> ADP + dGTP | cytosol | 2.7.4.6 | - | -
guanine phosphoribosyltransferase | Guanine + 5-Phospho-alpha-D-ribose 1-diphosphate -> GMP + Diphosphate | cytosol | 2.4.2.22, 2.4.2.7, 2.4.2.8 | - | -
guanylate kinase (GMP:ATP) | ATP + GMP <-> ADP + GDP | cytosol | 2.7.4.8 | - | -
nucleoside-diphosphate kinase (ATP:UDP) | ATP + UDP <-> ADP + UTP | cytosol | 2.7.4.6 | - | -
ribonucleoside-triphosphate reductase (UTP) | Reduced thioredoxin + UTP -> dUTP + H2O + Oxidized thioredoxin | cytosol | 1.17.4.2 | - | -
nucleoside-diphosphate kinase (ATP:dUDP) | ATP + dUDP <-> ADP + dUTP | cytosol | 2.7.4.6 | - | -
nucleoside-diphosphate kinase (ATP:GDP) | ATP + GDP <-> ADP + GTP | cytosol | 2.7.4.6 | - | -
ribonucleoside-triphosphate reductase (GTP) | GTP + Reduced thioredoxin -> dGTP + H2O + Oxidized thioredoxin | cytosol | 1.17.4.2 | - | -
cytidine kinase (GTP) | Cytidine + GTP -> CMP + GDP + H+ | cytosol | 2.7.1.213, 2.7.1.48 | - | -
cytidylate kinase (dCMP) | ATP + dCMP <-> ADP + dCDP | cytosol | 2.7.4.13, 2.7.4.14, 2.7.4.25 | - | -
nucleoside-diphosphate kinase (ATP:dCDP) | ATP + dCDP <-> ADP + dCTP | cytosol | 2.7.4.6 | - | -
deoxyuridine phosphorylase | Deoxyuridine + Phosphate <-> 2-Deoxy-D-ribose 1-phosphate + Uracil | cytosol | 2.4.2.1, 2.4.2.2, 2.4.2.3 | - | -
purine-nucleoside phosphorylase (Deoxyadenosine) | Deoxyadenosine + Phosphate <-> 2-Deoxy-D-ribose 1-phosphate + Adenine | cytosol | 2.4.2.1 | - | -
purine-nucleoside phosphorylase (Adenosine) | Adenosine + Phosphate <-> Adenine + alpha-D-Ribose 1-phosphate | cytosol | 2.4.2.1 | - | -
adenine phosphoribosyltransferase | Adenine + 5-Phospho-alpha-D-ribose 1-diphosphate -> AMP + Diphosphate | cytosol | 2.4.2.7, 2.4.2.8 | - | -
deoxyuridine kinase (ATP:Deoxyuridine) | ATP + Deoxyuridine -> ADP + dUMP + H+ | cytosol | 2.7.1.145, 2.7.1.21 | - | -
thymidylate synthase | dUMP + 5,10-Methylenetetrahydrofolate -> 7,8-Dihydrofolate + dTMP | cytosol | 2.1.1.45 | - | -
dTMP kinase | ATP + dTMP <-> ADP + dTDP | cytosol | 2.7.4.12, 2.7.4.13, 2.7.4.9 | - | -
nucleoside-diphosphate kinase (ATP:dTDP) | ATP + dTDP <-> ADP + dTTP | cytosol | 2.7.4.6 | - | -
uridylate kinase (dUMP) | ATP + dUMP <-> ADP + dUDP | cytosol | 2.7.4.13, 2.7.4.4, 2.7.4.9 | - | -
ADPribose diphosphatase | ADPribose + H2O -> AMP + 2 H+ + alpha-D-Ribose 5-phosphate | cytosol | 3.6.1.13 | - | -
ribonucleoside-triphosphate reductase (ATP) | ATP + Reduced thioredoxin -> dATP + H2O + Oxidized thioredoxin | cytosol | 1.17.4.2 | - | -
nucleoside-diphosphate kinase (ATP:dADP) | ATP + dADP <-> ADP + dATP | cytosol | 2.7.4.6 | - | -
thymidine kinase (ATP:thymidine) | ATP + Thymidine -> ADP + dTMP + H+ | cytosol | 2.7.1.145, 2.7.1.21 | - | -
ribonucleoside-diphosphate reductase (UDP) | Reduced thioredoxin + UDP -> dUDP + H2O + Oxidized thioredoxin | cytosol | 1.17.4.1 | - | -
ribonucleoside-diphosphate reductase (ADP) | ADP + Reduced thioredoxin -> dADP + H2O + Oxidized thioredoxin | cytosol | 1.17.4.1 | - | -
cytidylate kinase (CMP) | ATP + CMP <-> ADP + CDP | cytosol | 2.7.4.14, 2.7.4.25 | - | -
nucleoside-diphosphate kinase (ATP:CDP) | ATP + CDP <-> ADP + CTP | cytosol | 2.7.4.6 | - | -
ribonucleoside-triphosphate reductase (CTP) | CTP + Reduced thioredoxin -> dCTP + H2O + Oxidized thioredoxin | cytosol | 1.17.4.2 | - | -
ribonucleoside-diphosphate reductase (CDP) | CDP + Reduced thioredoxin -> dCDP + H2O + Oxidized thioredoxin | cytosol | 1.17.4.1 | - | -
cytidine deaminase | Cytidine + H+ + H2O -> Ammonium + Uridine | cytosol | 3.5.4.5 | - | -
uridine kinase (GTP:Uridine) | GTP + Uridine -> GDP + H+ + UMP | cytosol | 2.7.1.48 | - | -
UMP kinase | ATP + UMP <-> ADP + UDP | cytosol | 2.7.4.14, 2.7.4.22, 2.7.4.4 | - | -
uridine kinase (ATP:Uridine) | ATP + Uridine -> ADP + H+ + UMP | cytosol | 2.7.1.213, 2.7.1.48 | - | -
xanthine phosphoribosyltransferase | 5-Phospho-alpha-D-ribose 1-diphosphate + Xanthine -> Diphosphate + Xanthosine 5'-phosphate | cytosol | 2.4.2.22, 2.4.2.8 | - | -
adenylate kinase | AMP + ATP <-> 2 ADP | cytosol | 2.7.4.3 | - | -
ribonucleoside-diphosphate reductase (GDP) | GDP + Reduced thioredoxin -> dGDP + H2O + Oxidized thioredoxin | cytosol | 1.17.4.1 | - | -
hypoxanthine phosphoribosyltransferase (Hypoxanthine) | Hypoxanthine + 5-Phospho-alpha-D-ribose 1-diphosphate -> IMP + Diphosphate | cytosol | 2.4.2.8 | - | -

Subsystem: Nucleotide Salvage Pathway